A KEGG organism pathway
Organism: Halorubrum salinarum (Prokaryotes > Archaea > Methanobacteriota > Halorubrum) (part 5 of 5)
The steps and any description are KEGG's general ones. This genome's genes are matched to them by orthology.

Further reactions
* dCTP <=> dUTP. dCTP + H2O <=> dUTP + Ammonia (R02325, EC 3.5.4.13). Catalysed by dCTP deaminase: HPS36_03275.
* dUDP <=> dUMP. ATP + dUMP <=> ADP + dUDP (R02098, EC 2.7.4.9). Catalysed by dTMP kinase: HPS36_11995.
* (S)-5-Amino-3-oxohexanoic acid <=> L-3-Aminobutyryl-CoA. (S)-5-Amino-3-oxohexanoic acid + Acetyl-CoA <=> L-3-Aminobutyryl-CoA + Acetoacetate (R10564, EC 2.3.1.247). Catalysed by 3-keto-5-aminohexanoate cleavage enzyme: HPS36_07860.
* L-Serine <=> 5,10-Methylenetetrahydromethanopterin. L-Serine + 5,6,7,8-Tetrahydromethanopterin <=> 5,10-Methylenetetrahydromethanopterin + Glycine + H2O (R09099, EC 2.1.2.1). Catalysed by glycine hydroxymethyltransferase: HPS36_09215.
* Heme <=> Heme O. Heme + H2O + trans,trans-Farnesyl diphosphate <=> Heme O + Diphosphate (R07411, EC 2.5.1.141). Catalysed by heme o synthase: HPS36_08930.
* Heme O <=> Heme A. Heme O + H2O + 2 Acceptor <=> Heme A + 2 Reduced acceptor (R07412, EC 1.17.99.9). Catalysed by heme a synthase: HPS36_11415.
* Hydroxyproline <=> L-1-Pyrroline-3-hydroxy-5-carboxylate. Hydroxyproline + NAD+ <=> L-1-Pyrroline-3-hydroxy-5-carboxylate + NADH + H+ (R03291, EC 1.5.1.2). Catalysed by pyrroline-5-carboxylate reductase: proC.
* Hydroxyproline <=> L-1-Pyrroline-3-hydroxy-5-carboxylate. Hydroxyproline + NADP+ <=> L-1-Pyrroline-3-hydroxy-5-carboxylate + NADPH + H+ (R03293, EC 1.5.1.2). Catalysed by pyrroline-5-carboxylate reductase: proC.
* alpha-D-Ribose 1-phosphate <=> D-Ribose 5-phosphate (R01057, EC 5.4.2.2, 5.4.2.7). Catalysed by phosphomannomutase / phosphoglucomutase: glmM; phosphopentomutase: HPS36_14635.
* UMP <=> Uridine. UMP + H2O <=> Uridine + Orthophosphate (R00963, EC 3.1.3.5). Catalysed by 5'/3'-nucleotidase: surE, HPS36_13470.
* UMP <=> Uracil. UMP + Diphosphate <=> Uracil + 5-Phospho-alpha-D-ribose 1-diphosphate (R00966, EC 2.4.2.9). Catalysed by uracil phosphoribosyltransferase: upp (HPS36_06985).
* UMP <=> Uridine. UTP + Uridine <=> UDP + UMP (R00967). Catalysed by uridine kinase: udk.
* UMP <=> Uridine. GTP + Uridine <=> GDP + UMP (R00968, EC 2.7.1.48). Catalysed by uridine kinase: udk.
* UMP <=> Uridine. ITP + Uridine <=> IDP + UMP (R00970). Catalysed by uridine kinase: udk.
* UMP <=> Uridine. dGTP + Uridine <=> dGDP + UMP (R01880). Catalysed by uridine kinase: udk.
* UMP <=> Uridine. dTTP + Uridine <=> dTDP + UMP (R02097). Catalysed by uridine kinase: udk.
* UMP <=> Uridine. dCTP + Uridine <=> dCDP + UMP (R02327). Catalysed by uridine kinase: udk.
* UMP <=> Uridine. dUTP + Uridine <=> dUDP + UMP (R02332). Catalysed by uridine kinase: udk.
* Riboflavin <=> FMN. CTP + Riboflavin <=> CDP + FMN (R08574, EC 2.7.1.161). Catalysed by riboflavin kinase, archaea type: HPS36_05600.
* Thiamin diphosphate <=> Thiamin triphosphate. Thiamin diphosphate + ADP <=> Thiamin triphosphate + AMP (R11319, EC 2.7.4.3). Catalysed by adenylate kinase: HPS36_09265.
* Inositol 1-phosphate <=> myo-Inositol. Inositol 1-phosphate + H2O <=> myo-Inositol + Orthophosphate (R01185, EC 3.1.3.25). Catalysed by myo-inositol-1(or 4)-monophosphatase: HPS36_08795.
* alpha,alpha-Trehalose <=> D-Glucose. alpha,alpha-Trehalose + H2O <=> 2 D-Glucose (R00010, EC 3.2.1.28). Catalysed by alpha,alpha-trehalase: HPS36_13460.
* D-Glucuronolactone <=> D-Glucarate. D-Glucuronolactone + NAD+ + 2 H2O <=> D-Glucarate + NADH + H+ (R02957, EC 1.2.1.3). Catalysed by aldehyde dehydrogenase (NAD+): HPS36_00925, HPS36_01000.
* Adenosyl cobyrinate hexaamide <=> Adenosyl cobinamide. Adenosyl cobyrinate hexaamide + (R)-1-Aminopropan-2-ol <=> Adenosyl cobinamide + H2O (R05226, EC 3.5.1.90). Catalysed by adenosylcobinamide hydrolase: HPS36_04800.
* Indole-3-acetaldehyde <=> Indole-3-acetate. Indole-3-acetaldehyde + NAD+ + H2O <=> Indole-3-acetate + NADH + H+ (R02678, EC 1.2.1.3). Catalysed by aldehyde dehydrogenase (NAD+): HPS36_00925, HPS36_01000.
* (Indol-3-yl)acetamide <=> Indole-3-acetate. (Indol-3-yl)acetamide + H2O <=> Indole-3-acetate + Ammonia (R03096, EC 3.5.1.4). Catalysed by amidase: HPS36_09710.
* L-Formylkynurenine <=> Formylanthranilate. L-Formylkynurenine + H2O <=> Formylanthranilate + L-Alanine (R03936, EC 3.7.1.3). Catalysed by kynureninase: kynU.
* Anthranilate <=> L-Kynurenine. L-Kynurenine + H2O <=> Anthranilate + L-Alanine (R00987, EC 3.7.1.3). Catalysed by kynureninase: kynU.
* Anthranilate <=> 3-Hydroxyanthranilate. Anthranilate + FADH2 + Oxygen <=> 3-Hydroxyanthranilate + FAD + H2O (R09517, EC 1.14.14.8). Catalysed by FAD reductase [NAD(P)H]: HPS36_14230.
* 3-Hydroxyanthranilate <=> Cinnavalininate. 2 3-Hydroxyanthranilate + 4 Oxygen <=> Cinnavalininate + 2 Superoxide + 2 Hydrogen peroxide + 2 H+ (R02670, EC 1.11.1.21). Catalysed by catalase-peroxidase: katG.
* Nicotinate D-ribonucleotide <=> Nicotinate. Nicotinate D-ribonucleotide + Diphosphate + ADP + Orthophosphate <=> Nicotinate + 5-Phospho-alpha-D-ribose 1-diphosphate + ATP + H2O + H+ (R01724, EC 6.3.4.21). Catalysed by nicotinate phosphoribosyltransferase: HPS36_08055.
* Nicotinate D-ribonucleotide <=> Nicotinate D-ribonucleoside. Nicotinate D-ribonucleotide + H2O <=> Nicotinate D-ribonucleoside + Orthophosphate (R03346, EC 3.1.3.5). Catalysed by 5'/3'-nucleotidase: surE, HPS36_13470.
* NAD+ <=> NADP+. ATP + NAD+ <=> ADP + NADP+ (R00104, EC 2.7.1.23). Catalysed by NAD+ kinase: HPS36_02790, HPS36_12750.
* dGDP <=> dGTP. dGTP + Pyruvate <=> dGDP + Phosphoenolpyruvate (R01858, EC 2.7.1.40). Catalysed by pyruvate kinase: pyk.
* dCDP <=> dCMP. ATP + dCMP <=> ADP + dCDP (R01665, EC 2.7.4.25). Catalysed by CMP/dCMP kinase: HPS36_11335, HPS36_14165.
* L-Alanine <=> Pyruvate. L-Alanine + NAD+ + H2O <=> Pyruvate + Ammonia + NADH + H+ (R00396, EC 1.4.1.1). Catalysed by alanine dehydrogenase: HPS36_04910.
* 2,3-Dihydroxytoluene <=> 2-Hydroxy-6-keto-2,4-heptadienoate. 2,3-Dihydroxytoluene + Oxygen <=> 2-Hydroxy-6-keto-2,4-heptadienoate (R04089, EC 1.13.11.2). Catalysed by catechol 2,3-dioxygenase: HPS36_04345.
* Formate <=> CO2. Formate + NAD+ <=> H+ + CO2 + NADH (R00519, EC 1.17.1.9). Catalysed by formate dehydrogenase major subunit: fdhF (HPS36_04830).
* Formate <=> CO2. Formate + Coenzyme F420 <=> CO2 + Reduced coenzyme F420 (R10797, EC 1.17.98.3). Catalysed by formate dehydrogenase (coenzyme F420) alpha subunit: fdhF.
* 4-Guanidinobutanamide <=> 4-Guanidinobutanoate. 4-Guanidinobutanamide + H2O <=> 4-Guanidinobutanoate + Ammonia (R03180, EC 3.5.1.4). Catalysed by amidase: HPS36_09710.
* Indole <=> L-Tryptophan. L-Serine + Indole <=> L-Tryptophan + H2O (R00674, EC 4.2.1.20). Catalysed by tryptophan synthase alpha chain: HPS36_14185; tryptophan synthase beta chain: trpB.
* D-Glucono-1,5-lactone <=> D-Glucose. D-Glucose + Quinone <=> D-Glucono-1,5-lactone + Hydroquinone (R00305, EC 1.1.5.9). Catalysed by glucose dehydrogenase: HPS36_05915.
* D-Glucono-1,5-lactone <=> beta-D-Glucose. beta-D-Glucose + NAD+ <=> D-Glucono-1,5-lactone + NADH + H+ (R01520, EC 1.1.1.47). Catalysed by glucose 1-dehydrogenase: HPS36_07575.
* D-Glucono-1,5-lactone <=> beta-D-Glucose. beta-D-Glucose + NADP+ <=> D-Glucono-1,5-lactone + NADPH + H+ (R01521, EC 1.1.1.47). Catalysed by glucose 1-dehydrogenase: HPS36_07575.
* O-Phospho-L-serine <=> L-Cysteine. O-Phospho-L-serine + Hydrogen sulfide <=> L-Cysteine + Orthophosphate (R07274, EC 2.5.1.47). Catalysed by cysteine synthase: HPS36_13550.
* Thiamine <=> 5-(2-Hydroxyethyl)-4-methylthiazole + 4-Amino-5-hydroxymethyl-2-methylpyrimidine. Thiamine + H2O <=> 4-Amino-5-hydroxymethyl-2-methylpyrimidine + 5-(2-Hydroxyethyl)-4-methylthiazole + H+ (R02133, EC 3.5.99.2). Catalysed by thiaminase (transcriptional activator TenA): tenA (HPS36_00995).
* 4-Amino-5-aminomethyl-2-methylpyrimidine <=> 4-Amino-5-hydroxymethyl-2-methylpyrimidine. 4-Amino-5-aminomethyl-2-methylpyrimidine + H2O <=> 4-Amino-5-hydroxymethyl-2-methylpyrimidine + Ammonia (R09993, EC 3.5.99.2). Catalysed by thiaminase (transcriptional activator TenA): tenA.
* Thymidine <=> dTMP. ATP + Thymidine <=> ADP + dTMP (R01567, EC 2.7.1.21). Catalysed by thymidine kinase: HPS36_12405.
* Thymidine <=> dTMP. dTMP + H2O <=> Thymidine + Orthophosphate (R01569, EC 3.1.3.5). Catalysed by 5'/3'-nucleotidase: surE, HPS36_13470.
* 3-Oxopimeloyl-CoA <=> Glutaryl-CoA. 3-Oxopimeloyl-CoA + CoA <=> Glutaryl-CoA + Acetyl-CoA (R05586, EC 2.3.1.16). Catalysed by acetyl-CoA acyltransferase: HPS36_12135.
* Biotin <=> Biotinyl-5'-AMP. ATP + Biotin <=> Diphosphate + Biotinyl-5'-AMP (R01074, EC 6.3.4.15). Catalysed by BirA family transcriptional regulator, biotin operon repressor / biotin---[acetyl-CoA-carboxylase] ligase: HPS36_13160.
* Biotinyl-5'-AMP <=> Holo-[carboxylase]. Biotinyl-5'-AMP + Apo-[carboxylase] <=> AMP + Holo-[carboxylase] (R05145, EC 6.3.4.15). Catalysed by BirA family transcriptional regulator, biotin operon repressor / biotin---[acetyl-CoA-carboxylase] ligase: HPS36_13160.
* HCO3- <=> CO2. HCO3- + H+ <=> CO2 + H2O (R10092, EC 4.2.1.1). Catalysed by carbonic anhydrase: HPS36_06480, HPS36_10965.
* Starch <=> alpha-D-Glucose. Starch + H2O <=> D-Glucose + Starch (R01790, EC 3.2.1.3). Catalysed by glucoamylase: HPS36_03415, HPS36_15230; glucan 1,4-alpha-glucosidase: HPS36_06565.
* Maltose <=> D-Glucose. Amylose + n D-Glucose <=> n Maltose (R05196, EC 2.4.1.25). Catalysed by 4-alpha-glucanotransferase: malQ.
* S-Adenosyl-L-homocysteine <=> S-Inosyl-L-homocysteine. S-Adenosyl-L-homocysteine + H2O <=> S-Inosyl-L-homocysteine + Ammonia (R00193, EC 3.5.4.28). Catalysed by 5-methylthioadenosine/S-adenosylhomocysteine deaminase: HPS36_06435, HPS36_06805, HPS36_09825.
* 4a-Hydroxytetrahydrobiopterin <=> Dihydrobiopterin. 4a-Hydroxytetrahydrobiopterin <=> Dihydrobiopterin + H2O (R04734, EC 4.2.1.96). Catalysed by 4a-hydroxytetrahydrobiopterin dehydratase: HPS36_00475.
* Tetrahydrobiopterin <=> 7,8-Dihydrobiopterin. Tetrahydrobiopterin + NADP+ <=> 7,8-Dihydrobiopterin + NADPH + H+ (R11765, EC 1.5.1.3). Catalysed by dihydrofolate reductase: HPS36_04915, HPS36_10700.
* O-Acetyl-L-serine <=> S-Sulfo-L-cysteine. O-Acetyl-L-serine + Thiosulfate <=> S-Sulfo-L-cysteine + Acetate (R03132, EC 2.5.1.144). Catalysed by S-sulfo-L-cysteine synthase (O-acetyl-L-serine-dependent): HPS36_15140.
* Formaldehyde <=> Formate. Formaldehyde + NAD+ + H2O <=> Formate + NADH + H+ (R00604, EC 1.2.1.46). Catalysed by glutathione-independent formaldehyde dehydrogenase: HPS36_11150.
* Methylamine <=> N-Methyl-L-glutamate. Methylamine + L-Glutamate <=> Ammonia + N-Methyl-L-glutamate (R01586, EC 2.1.1.21). Catalysed by methylamine---glutamate N-methyltransferase subunit C: HPS36_15190.
* Molybdoenzyme molybdenum cofactor <=> Guanylyl molybdenum cofactor. Molybdoenzyme molybdenum cofactor + GTP <=> Guanylyl molybdenum cofactor + Diphosphate (R11581, EC 2.7.7.77). Catalysed by molybdenum cofactor guanylyltransferase: HPS36_09750.
* Propanoate <=> Propanoyl-CoA. ATP + Propanoate + CoA <=> ADP + Orthophosphate + Propanoyl-CoA (R00920, EC 6.2.1.13). Catalysed by acetate---CoA ligase (ADP-forming): HPS36_05095.
* Propanoate <=> Propanoyl-CoA. ATP + Propanoate + CoA <=> AMP + Diphosphate + Propanoyl-CoA (R00925, EC 6.2.1.1). Catalysed by acetyl-CoA synthetase: HPS36_13765, acs.
* myo-Inositol 4-phosphate <=> myo-Inositol. myo-Inositol 4-phosphate + H2O <=> myo-Inositol + Orthophosphate (R01186, EC 3.1.3.25). Catalysed by myo-inositol-1(or 4)-monophosphatase: HPS36_08795.
* Glycerone <=> Glycerone phosphate. Phosphoenolpyruvate + Glycerone <=> Pyruvate + Glycerone phosphate (R01012, EC 2.7.1.121). Catalysed by phosphoenolpyruvate---glycerone phosphotransferase subunit DhaK: dhaK (HPS36_13200); phosphoenolpyruvate---glycerone phosphotransferase subunit DhaL: dhaL (HPS36_13195); phosphoenolpyruvate---glycerone phosphotransferase subunit DhaM: HPS36_13190.
* 4-Aminobutyraldehyde <=> 4-Aminobutanoate. 4-Aminobutyraldehyde + NADP+ + H2O <=> 4-Aminobutanoate + NADPH + H+ (R01986, EC 1.2.1.3). Catalysed by aldehyde dehydrogenase (NAD+): HPS36_00925, HPS36_01000.
* 4-Aminobutyraldehyde <=> 4-Aminobutanoate. 4-Aminobutyraldehyde + NAD+ + H2O <=> 4-Aminobutanoate + NADH + H+ (R02549, EC 1.2.1.3). Catalysed by aldehyde dehydrogenase (NAD+): HPS36_00925, HPS36_01000.
* 3,4-Dihydroxymandelaldehyde <=> 3,4-Dihydroxyphenylethyleneglycol. 3,4-Dihydroxyphenylethyleneglycol + NAD+ <=> 3,4-Dihydroxymandelaldehyde + NADH + H+ (R04880, EC 1.1.1.1). Catalysed by alcohol dehydrogenase: HPS36_11390.
* Creatinine <=> Creatine. Creatinine + H2O <=> Creatine (R01884, EC 3.5.2.10). Catalysed by creatinine amidohydrolase: HPS36_05400, HPS36_13325.
* N-Methylhydantoin <=> N-Carbamoylsarcosine. ATP + N-Methylhydantoin + 2 H2O <=> ADP + Orthophosphate + N-Carbamoylsarcosine (R03187, EC 3.5.2.14). Catalysed by N-methylhydantoinase A: HPS36_13870; N-methylhydantoinase B: HPS36_13875.
* sn-Glycerol 3-phosphate <=> Glycerol. ATP + Glycerol <=> ADP + sn-Glycerol 3-phosphate (R00847, EC 2.7.1.30). Catalysed by glycerol kinase: glpK (HPS36_00705).
* sn-Glycerol 3-phosphate <=> Glycerone phosphate. sn-Glycerol 3-phosphate + FAD <=> Glycerone phosphate + FADH2 (R00848, EC 1.1.5.3). Catalysed by glycerol-3-phosphate dehydrogenase: glpA (HPS36_00710), HPS36_12310; glycerol-3-phosphate dehydrogenase subunit B: glpB (HPS36_00715); glycerol-3-phosphate dehydrogenase subunit C: HPS36_00720.
* 1,2-Diacyl-3-alpha-D-glucosyl-sn-glycerol <=> alpha-Kojibiosyldiacylglycerol. UDP-glucose + 1,2-Diacyl-3-alpha-D-glucosyl-sn-glycerol <=> UDP + alpha-Kojibiosyldiacylglycerol (R05164, EC 2.4.1.208). Catalysed by 1,2-diacylglycerol-3-alpha-glucose alpha-1,2-glucosyltransferase: HPS36_14025.
* 4-Deoxy-L-threo-hex-4-enopyranuronate <=> 5-Dehydro-4-deoxy-D-glucuronate (R13196, EC 4.2.99.25). Catalysed by unsaturated pyranuronate lyase: HPS36_09200.
* CDP-diacylglycerol <=> Phosphatidylglycerophosphate. CDP-diacylglycerol + sn-Glycerol 3-phosphate <=> CMP + Phosphatidylglycerophosphate (R01801, EC 2.7.8.5). Catalysed by CDP-diacylglycerol---glycerol-3-phosphate 3-phosphatidyltransferase: HPS36_14155.
* D-Glucose 6-phosphate <=> D-Glucose. ATP + D-Glucose <=> ADP + D-Glucose 6-phosphate (R00299, EC 2.7.1.2). Catalysed by glucokinase: HPS36_06545.
* D-Glucose 6-phosphate <=> D-Fructose 6-phosphate (R00771, EC 5.3.1.9). Catalysed by glucose-6-phosphate isomerase: HPS36_10805.
* Glutathione <=> Cys-Gly. Glutathione + H2O <=> Cys-Gly + L-Glutamate (R00494, EC 3.4.19.13). Catalysed by gamma-glutamyltranspeptidase / glutathione hydrolase: ggt (HPS36_10060).
* Glutathione <=> (5-L-Glutamyl)-L-amino acid. Glutathione + L-Amino acid <=> Cys-Gly + (5-L-Glutamyl)-L-amino acid (R01262, EC 2.3.2.2). Catalysed by gamma-glutamyltranspeptidase / glutathione hydrolase: ggt.
* R-S-Glutathione <=> R-S-Cysteinylglycine. R-S-Glutathione + H2O <=> R-S-Cysteinylglycine + L-Glutamate (R03916, EC 2.3.2.2). Catalysed by gamma-glutamyltranspeptidase / glutathione hydrolase: ggt.
* 4-Hydroxy-2-oxoglutarate <=> Glyoxylate. 4-Hydroxy-2-oxoglutarate <=> Pyruvate + Glyoxylate (R00470, EC 4.1.3.42). Catalysed by 2-dehydro-3-deoxyphosphogluconate aldolase / (4S)-4-hydroxy-2-oxoglutarate aldolase: eda, HPS36_07585.
* L-Asparagine <=> L-Aspartate. L-Asparagine + H2O <=> L-Aspartate + Ammonia (R00485, EC 3.5.1.1). Catalysed by L-asparaginase: HPS36_09080; L-asparaginase / beta-aspartyl-peptidase: HPS36_08675.
* L-Asparagine <=> L-Aspartate. ATP + L-Aspartate + L-Glutamine + H2O <=> AMP + Diphosphate + L-Asparagine + L-Glutamate (R00578, EC 6.3.5.4). Catalysed by asparagine synthase (glutamine-hydrolysing): HPS36_03000.
* ITP <=> IDP. ITP + H2O <=> IDP + Orthophosphate (R00719, EC 3.6.1.73). Catalysed by inosine/xanthosine triphosphatase: HPS36_03075.
* ITP <=> IMP. ITP + H2O <=> IMP + Diphosphate (R00720, EC 3.6.1.66). Catalysed by XTP/dITP diphosphohydrolase: HPS36_09360.
* ITP <=> IDP. ATP + IDP <=> ADP + ITP (R00722, EC 2.7.4.6). Catalysed by nucleoside-diphosphate kinase: ndk.
* Ethanol <=> Acetaldehyde. Ethanol + NAD+ <=> Acetaldehyde + NADH + H+ (R00754, EC 1.1.1.1). Catalysed by alcohol dehydrogenase: HPS36_11390.
* ADP-ribose <=> D-Ribose 5-phosphate. ADP-ribose + H2O <=> AMP + D-Ribose 5-phosphate (R01054, EC 3.6.1.13, 3.6.1.-). Catalysed by ADP-ribose diphosphatase: HPS36_06125, HPS36_08185.
* O-Acetyl-L-homoserine <=> L-Homocysteine. O-Acetyl-L-homoserine + Hydrogen sulfide <=> L-Homocysteine + Acetate (R01287, EC 2.5.1.49). Catalysed by O-acetylhomoserine (thiol)-lyase: HPS36_07495, HPS36_07920.
* D-Xylose <=> D-Xylonolactone. D-Xylose + NAD+ <=> D-Xylonolactone + NADH + H+ (R01429, EC 1.1.1.121, 1.1.1.175). Catalysed by D-xylose 1-dehydrogenase (NADP+, D-xylono-1,5-lactone-forming): HPS36_07565.
* D-Xylose <=> D-Xylonolactone. D-Xylose + NADP+ <=> D-Xylonolactone + NADPH + H+ (R01430, EC 1.1.1.179). Catalysed by D-xylose 1-dehydrogenase (NADP+, D-xylono-1,5-lactone-forming): HPS36_07565.
* D-Xylose <=> D-Xylono-1,4-lactone. D-Xylose + NADP+ <=> D-Xylono-1,4-lactone + NADPH + H+ (R12643, EC 1.1.1.424). Catalysed by D-xylose 1-dehydrogenase (NADP+, D-xylono-1,4-lactone-forming): HPS36_08250.
* Cob(I)alamin <=> Cobamide coenzyme. ATP + Cob(I)alamin <=> Triphosphate + Cobamide coenzyme (R01492, EC 2.5.1.17). Catalysed by cob(I)alamin adenosyltransferase: HPS36_11020; cob(I)alamin adenosyltransferase: HPS36_04805.
* Deoxycytidine <=> dCMP. dCMP + H2O <=> Deoxycytidine + Orthophosphate (R01664, EC 3.1.3.5). Catalysed by 5'/3'-nucleotidase: surE, HPS36_13470.
* Pyridoxal <=> Pyridoxine. Pyridoxine + NADP+ <=> Pyridoxal + NADPH + H+ (R01708, EC 1.1.1.65). Catalysed by pyridoxine 4-dehydrogenase: HPS36_14355.
* O-Acetyl-L-homoserine <=> L-Homoserine. Acetyl-CoA + L-Homoserine <=> CoA + O-Acetyl-L-homoserine (R01776, EC 2.3.1.31). Catalysed by homoserine O-acetyltransferase/O-succinyltransferase: metX.
* O-Acetyl-L-homoserine <=> L-Homocysteine. O-Acetyl-L-homoserine + Thiosulfate + Thioredoxin + H+ <=> L-Homocysteine + Sulfite + Thioredoxin disulfide + Acetate (R02026). Catalysed by O-acetylhomoserine (thiol)-lyase: HPS36_07495, HPS36_07920.
* Imidazole-4-acetaldehyde <=> Imidazole-4-acetate. Imidazole-4-acetaldehyde + NAD+ + H2O <=> Imidazole-4-acetate + NADH + H+ (R04065, EC 1.2.1.3). Catalysed by aldehyde dehydrogenase (NAD+): HPS36_00925, HPS36_01000.
* Nicotinamide-beta-riboside <=> Nicotinamide D-ribonucleotide. Nicotinamide D-ribonucleotide + H2O <=> Nicotinamide-beta-riboside + Orthophosphate (R02323, EC 3.1.3.5). Catalysed by 5'/3'-nucleotidase: surE, HPS36_13470.
* Nicotinamide D-ribonucleotide <=> NAD+. ATP + Nicotinamide D-ribonucleotide <=> Diphosphate + NAD+ (R00137, EC 2.7.7.1). Catalysed by nicotinamide-nucleotide adenylyltransferase: HPS36_01600.
* Nicotinamide D-ribonucleotide <=> Nicotinate D-ribonucleotide. Nicotinamide D-ribonucleotide + H2O <=> Nicotinate D-ribonucleotide + Ammonia (R02322, EC 3.5.1.42). Catalysed by nicotinamide-nucleotide amidase: HPS36_12430.
* Deoxycytidine <=> Deoxyuridine. Deoxycytidine + H2O <=> Deoxyuridine + Ammonia (R02485, EC 3.5.4.5). Catalysed by cytidine deaminase: cdd.
* Deoxyuridine <=> dUMP. ATP + Deoxyuridine <=> ADP + dUMP (R02099, EC 2.7.1.21). Catalysed by thymidine kinase: HPS36_12405.
* Deoxyuridine <=> dUMP. dUMP + H2O <=> Deoxyuridine + Orthophosphate (R02102, EC 3.1.3.5). Catalysed by 5'/3'-nucleotidase: surE, HPS36_13470.
* Deoxyuridine <=> Uracil. Deoxyuridine + Orthophosphate <=> Uracil + 2-Deoxy-D-ribose 1-phosphate (R02484, EC 2.4.2.3). Catalysed by uridine phosphorylase: HPS36_02335.
* (R)-S-Lactoylglutathione <=> Methylglyoxal. (R)-S-Lactoylglutathione <=> Glutathione + Methylglyoxal (R02530, EC 4.4.1.5). Catalysed by lactoylglutathione lyase: HPS36_05185, HPS36_14540.
* beta-D-Fructose 6-phosphate <=> alpha-D-Glucose 6-phosphate. alpha-D-Glucose 6-phosphate <=> beta-D-Fructose 6-phosphate (R02740, EC 5.3.1.9). Catalysed by glucose-6-phosphate isomerase: HPS36_10805.
* 2-Deoxy-D-ribose 1-phosphate <=> 2-Deoxy-D-ribose 5-phosphate (R02749, EC 5.4.2.7). Catalysed by phosphopentomutase: HPS36_14635.
* 2-Deoxy-D-ribose 5-phosphate <=> D-Glyceraldehyde 3-phosphate. 2-Deoxy-D-ribose 5-phosphate <=> D-Glyceraldehyde 3-phosphate + Acetaldehyde (R01066, EC 4.1.2.4). Catalysed by deoxyribose-phosphate aldolase: deoC (HPS36_09345).
* 3-Oxoacyl-[acyl-carrier protein] <=> (3R)-3-Hydroxyacyl-[acyl-carrier protein]. (3R)-3-Hydroxyacyl-[acyl-carrier protein] + NADP+ <=> 3-Oxoacyl-[acyl-carrier protein] + NADPH + H+ (R02767, EC 1.1.1.100). Catalysed by 3-oxoacyl-[acyl-carrier protein] reductase: HPS36_10300.
* XTP <=> Xanthosine 5'-phosphate. XTP + H2O <=> Xanthosine 5'-phosphate + Diphosphate (R02720, EC 3.6.1.66). Catalysed by XTP/dITP diphosphohydrolase: HPS36_09360.
* 4-Trimethylammoniobutanal <=> 4-Trimethylammoniobutanoate. 4-Trimethylammoniobutanal + NAD+ + H2O <=> 4-Trimethylammoniobutanoate + NADH + H+ (R03283, EC 1.2.1.3). Catalysed by aldehyde dehydrogenase (NAD+): HPS36_00925, HPS36_01000.
* 3-Hydroxyphenylacetate <=> 3,4-Dihydroxyphenylacetate. 3-Hydroxyphenylacetate + Oxygen + NADH + H+ <=> 3,4-Dihydroxyphenylacetate + NAD+ + H2O (R03299, EC 1.14.14.9). Catalysed by FAD reductase [NAD(P)H]: HPS36_14230.
* 2',3'-Cyclic AMP <=> 3'-AMP. 2',3'-Cyclic AMP + H2O <=> 3'-AMP (R03537, EC 3.1.4.16). Catalysed by 2',3'-cyclic-nucleotide 2'-phosphodiesterase / 3'-nucleotidase: HPS36_14950.
* 3'-AMP <=> Adenosine. 3'-AMP + H2O <=> Adenosine + Orthophosphate (R01562, EC 3.1.3.6). Catalysed by 2',3'-cyclic-nucleotide 2'-phosphodiesterase / 3'-nucleotidase: HPS36_14950; 5'/3'-nucleotidase: surE, HPS36_13470.
* 2',3'-Cyclic UMP <=> 3'-UMP. 2',3'-Cyclic UMP + H2O <=> 3'-UMP (R03538, EC 3.1.4.16). Catalysed by 2',3'-cyclic-nucleotide 2'-phosphodiesterase / 3'-nucleotidase: HPS36_14950.
* 3'-UMP <=> Uridine. 3'-UMP + H2O <=> Uridine + Orthophosphate (R01877, EC 3.1.3.6). Catalysed by 2',3'-cyclic-nucleotide 2'-phosphodiesterase / 3'-nucleotidase: HPS36_14950; 5'/3'-nucleotidase: surE, HPS36_13470.
* Carbamate <=> Carbamoyl phosphate. ATP + Carbamate <=> ADP + Carbamoyl phosphate (R01395, EC 6.3.5.5). Catalysed by carbamoyl-phosphate synthase large subunit: carB; carbamoyl-phosphate synthase small subunit: carA.
* L-Selenocysteine <=> L-Alanine + Hydrogen selenide. L-Selenocysteine + Reduced acceptor <=> Hydrogen selenide + L-Alanine + Acceptor (R03599, EC 4.4.1.16). Catalysed by cysteine desulfurase / selenocysteine lyase: HPS36_09195, HPS36_10820, sufS (HPS36_14570).
* Glutaminyl-tRNA <=> L-Glutamyl-tRNA(Gln). Glutaminyl-tRNA + L-Glutamate + Orthophosphate + ADP <=> L-Glutamyl-tRNA(Gln) + L-Glutamine + ATP + H2O (R03905, EC 6.3.5.7). Catalysed by aspartyl-tRNA(Asn)/glutamyl-tRNA(Gln) amidotransferase subunit A: gatA (HPS36_01500); aspartyl-tRNA(Asn)/glutamyl-tRNA(Gln) amidotransferase subunit B: gatB (HPS36_04950); aspartyl-tRNA(Asn)/glutamyl-tRNA(Gln) amidotransferase subunit C: gatC (HPS36_01505); glutamyl-tRNA(Gln) amidotransferase subunit E: gatE (HPS36_13130); glutamyl-tRNA(Gln) amidotransferase subunit D: gatD (HPS36_08840).
* 2',3'-Cyclic CMP <=> 3'-CMP. 2',3'-Cyclic CMP + H2O <=> 3'-CMP (R03929, EC 3.1.4.16). Catalysed by 2',3'-cyclic-nucleotide 2'-phosphodiesterase / 3'-nucleotidase: HPS36_14950.
* 3'-CMP <=> Cytidine. 3'-CMP + H2O <=> Cytidine + Orthophosphate (R02370, EC 3.1.3.6). Catalysed by 2',3'-cyclic-nucleotide 2'-phosphodiesterase / 3'-nucleotidase: HPS36_14950; 5'/3'-nucleotidase: surE, HPS36_13470.
* 2-Methylbut-2-enoyl-CoA <=> (S)-2-Methylbutanoyl-CoA. (S)-2-Methylbutanoyl-CoA + Acceptor <=> 2-Methylbut-2-enoyl-CoA + Reduced acceptor (R03172, EC 1.3.8.7). Catalysed by acyl-CoA dehydrogenase: HPS36_05570, HPS36_14335.
* 5-Hydroxyindoleacetaldehyde <=> 5-Hydroxyindoleacetate. 5-Hydroxyindoleacetaldehyde + NAD+ + H2O <=> 5-Hydroxyindoleacetate + H+ + NADH (R04903, EC 1.2.1.3). Catalysed by aldehyde dehydrogenase (NAD+): HPS36_00925, HPS36_01000.
* Selenohomocysteine <=> L-Selenomethionine. Selenohomocysteine + 5-Methyltetrahydropteroyltri-L-glutamate <=> L-Selenomethionine + Tetrahydropteroyltri-L-glutamate (R09365, EC 2.1.1.14). Catalysed by 5-methyltetrahydropteroyltriglutamate--homocysteine methyltransferase: HPS36_09150, HPS36_09155.
* L-Selenomethionine <=> Selenomethionyl-tRNA(Met). ATP + L-Selenomethionine + tRNA(Met) <=> AMP + Diphosphate + Selenomethionyl-tRNA(Met) (R04773, EC 6.1.1.10). Catalysed by methionyl-tRNA synthetase: metG (HPS36_03290).
* 2',3'-Cyclic GMP <=> Guanosine 3'-phosphate. 2',3'-Cyclic GMP + H2O <=> Guanosine 3'-phosphate (R05135, EC 3.1.4.16). Catalysed by 2',3'-cyclic-nucleotide 2'-phosphodiesterase / 3'-nucleotidase: HPS36_14950.
* Guanosine 3'-phosphate <=> Guanosine. Guanosine 3'-phosphate + H2O <=> Guanosine + Orthophosphate (R02148, EC 3.1.3.6). Catalysed by 2',3'-cyclic-nucleotide 2'-phosphodiesterase / 3'-nucleotidase: HPS36_14950; 5'/3'-nucleotidase: surE, HPS36_13470.
* trans-3-Chloroacrylic acid <=> trans-3-Chloroallyl aldehyde. trans-3-Chloroallyl aldehyde + H2O <=> trans-3-Chloroacrylic acid + 2 H+ (R05237, EC 1.2.1.3). Catalysed by aldehyde dehydrogenase (NAD+): HPS36_00925, HPS36_01000.
* trans-3-Chloroallyl aldehyde <=> trans-3-Chloro-2-propene-1-ol. trans-3-Chloro-2-propene-1-ol + NAD+ <=> trans-3-Chloroallyl aldehyde + NADH + H+ (R05233, EC 1.1.1.1). Catalysed by alcohol dehydrogenase: HPS36_11390.
* cis-3-Chloroacrylic acid <=> cis-3-Chloroallyl aldehyde. cis-3-Chloroallyl aldehyde + H2O <=> cis-3-Chloroacrylic acid + 2 H+ (R05238, EC 1.2.1.3). Catalysed by aldehyde dehydrogenase (NAD+): HPS36_00925, HPS36_01000.
* cis-3-Chloroallyl aldehyde <=> cis-3-Chloro-2-propene-1-ol. cis-3-Chloro-2-propene-1-ol + NAD+ <=> cis-3-Chloroallyl aldehyde + NADH + H+ (R05234, EC 1.1.1.1). Catalysed by alcohol dehydrogenase: HPS36_11390.
* Chloroacetic acid <=> Chloroacetaldehyde. Chloroacetaldehyde + NAD+ + H2O <=> Chloroacetic acid + NADH + H+ (R05286, EC 1.2.1.3). Catalysed by aldehyde dehydrogenase (NAD+): HPS36_00925, HPS36_01000.
* Chloroacetic acid <=> Glycolate. Chloroacetic acid + H2O <=> Glycolate + Hydrochloric acid (R05287, EC 3.8.1.2). Catalysed by 2-haloacid dehalogenase: HPS36_02600.
* 4-Chlorocatechol <=> 5-Chloro-2-hydroxymuconic semialdehyde. 4-Chlorocatechol + Oxygen <=> 5-Chloro-2-hydroxymuconic semialdehyde (R05406, EC 1.13.11.2). Catalysed by catechol 2,3-dioxygenase: HPS36_04345.
* L-Allothreonine <=> Glycine. L-Allothreonine <=> Glycine + Acetaldehyde (R06171, EC 4.1.2.48). Catalysed by threonine aldolase: HPS36_14215.
* (R)-Lipoate <=> Lipoyl-AMP. ATP + (R)-Lipoate <=> Diphosphate + Lipoyl-AMP (R07770, EC 6.3.1.20). Catalysed by lipoate---protein ligase: HPS36_03545.
* FADH2 <=> FAD. FAD + NADPH + H+ <=> FADH2 + NADP+ (R09520, EC 1.5.1.45). Catalysed by FAD reductase [NAD(P)H]: HPS36_14230.
* FADH2 <=> FAD. FADH2 + NAD+ <=> FAD + NADH + H+ (R09748, EC 1.5.1.45). Catalysed by FAD reductase [NAD(P)H]: HPS36_14230.
* Propan-2-ol <=> Acetone. Propan-2-ol + NAD+ <=> Acetone + NADH + H+ (R10703, EC 1.1.1.-). Catalysed by NAD+-dependent secondary alcohol dehydrogenase Adh1: HPS36_01805.
* (S)-2-Aminobutanoate <=> 2-Oxobutanoate. (S)-2-Aminobutanoate + 2-Oxoglutarate <=> 2-Oxobutanoate + L-Glutamate (R10991, EC 2.6.1.42). Catalysed by branched-chain amino acid aminotransferase: HPS36_03350, HPS36_05615.
* (R)-Lipoate <=> Enzyme N6-(lipoyl)lysine. ATP + (R)-Lipoate + [Lipoyl-carrier protein]-L-lysine <=> Protein N6-(lipoyl)lysine + AMP + Diphosphate (R11143, EC 6.3.1.20). Catalysed by lipoate---protein ligase: HPS36_03545.
* (R)-Lipoate <=> Lipoylprotein. ATP + (R)-Lipoate + Glycine cleavage system H <=> Lipoylprotein + AMP + Diphosphate (R12433, EC 6.3.1.20). Catalysed by lipoate---protein ligase: HPS36_03545.
* Dihydrolipoate <=> Dihydrolipoyl-AMP. ATP + Dihydrolipoate <=> Dihydrolipoyl-AMP + Diphosphate (R12434). Catalysed by lipoate---protein ligase: HPS36_03545.

Other genes on the map
* ahaH (HPS36_05475): ATP synthase archaeal subunit H [K02107]
* HPS36_05445: ATP synthase subunit A [K02117; EC 7.1.2.2, 7.2.2.1]
* HPS36_05440: V-type ATP synthase subunit B [K02118]
* HPS36_05455: V-type ATP synthase subunit C [K02119]
* HPS36_05435: V-type ATP synthase subunit D [K02120]
* HPS36_05460: V-type ATP synthase subunit E [K02121]
* HPS36_05450: V-type ATP synthase subunit F [K02122]
* HPS36_05470: V-type ATP synthase subunit I [K02123]
* HPS36_05465: hypothetical protein [K02124]
* HPS36_08970: b(o/a)3-type cytochrome-c oxidase subunit 1 [K02274; EC 7.1.1.9]
* coxB (HPS36_01040): cytochrome c oxidase subunit II [K02275; EC 7.1.1.9]
* HPS36_08965: cupredoxin domain-containing protein [K02275; EC 7.1.1.9]
* HPS36_11250: hypothetical protein [K02275; EC 7.1.1.9]
* HPS36_00990: cytochrome C oxidase subunit IV family protein [K02277; EC 7.1.1.9]
* HPS36_02330: FAD-dependent oxidoreductase [K03885; EC 1.6.5.9]
* HPS36_01035: cbb3-type cytochrome c oxidase subunit I [K15408; EC 7.1.1.9]
* HPS36_16490: cbb3-type cytochrome c oxidase subunit I [K15408; EC 7.1.1.9]
* HPS36_01355: glucose 1-dehydrogenase [K22969; EC 1.1.1.47]
* HPS36_12260: TIGR00300 family protein [K28013; EC 4.3.1.12]

The pathway described above: Metabolic pathways - Halorubrum salinarum
KEGG pathway hsai01100

Modules complete in this genome
* Valine/isoleucine biosynthesis, pyruvate => valine / 2-oxobutanoate => isoleucine (M00019)
* Tryptophan biosynthesis, chorismate => tryptophan (M00023)
* C10-C20 isoprenoid biosynthesis, bacteria (M00364)
* C10-C20 isoprenoid biosynthesis, archaea (M00365)
* Histidine biosynthesis, PRPP => histidine (M00026)
* De novo purine biosynthesis, PRPP + glutamine => IMP (M00048)
* Adenine ribonucleotide biosynthesis, IMP => ADP,ATP (M00049)
* De novo pyrimidine biosynthesis, glutamine (+ PRPP) => UMP (M00051)
* Pyrimidine ribonucleotide biosynthesis, UMP => UDP/UTP,CDP/CTP (M00052)
* Deoxyribonucleotide biosynthesis, ADP/GDP/CDP/UDP => dATP/dGTP/dCTP/dUTP (M00053)
* beta-Oxidation, acyl-CoA synthesis (M00086)
* C1-unit interconversion, prokaryotes (M00140)
* Histidine degradation, histidine => N-formiminoglutamate => glutamate (M00045)
* Succinate dehydrogenase, prokaryotes (M00149)
* Citrate cycle, first carbon oxidation, oxaloacetate => 2-oxoglutarate (M00010)
* Citrate cycle, second carbon oxidation, 2-oxoglutarate => oxaloacetate (M00011)
* Glycolysis, core module involving three-carbon compounds (M00002)
* PRPP biosynthesis, ribose-5P => PRPP (M00005)
* Citrate cycle (TCA cycle, Krebs cycle) (M00009)
* Proline biosynthesis, glutamate => proline (M00015)
* Threonine biosynthesis, aspartate => homoserine => threonine (M00018)
* F420 biosynthesis, archaea (M00378)
* Propanoyl-CoA metabolism, propanoyl-CoA => succinyl-CoA (M00741)
* Ornithine biosynthesis, mediated by LysW, glutamate => ornithine (M00763)
* Isoleucine biosynthesis, pyruvate => 2-oxobutanoate (M00535)
* Cytochrome c oxidase, prokaryotes (M00155)
* Galactonate degradation, De Ley-Doudoroff pathway, galactonate => glycerate-3P (M00552)
* Glycine cleavage system (M00621)
* Isoleucine biosynthesis, threonine => 2-oxobutanoate => isoleucine (M00570)
* V/A-type ATPase, prokaryotes (M00159)
* Leucine biosynthesis, 2-oxoisovalerate => 2-oxoisocaproate (M00432)
* CAM (Crassulacean acid metabolism), dark (M00168)
* Pyruvate oxidation, pyruvate => acetyl-CoA (M00307)
* Semi-phosphorylative Entner-Doudoroff pathway, gluconate => glycerate-3P (M00308)
* C5 isoprenoid biosynthesis, mevalonate pathway, archaea (M00849)
* Arginine biosynthesis, ornithine => arginine (M00844)
* Heme biosynthesis, archaea, siroheme => heme (M00847)
* Molybdenum cofactor biosynthesis, GTP => molybdenum cofactor (M00880)
* Pyrimidine deoxyribonucleotide biosynthesis, UDP => dTTP (M00938)
* Coenzyme A biosynthesis, archaea, 2-oxoisovalerate => 4-phosphopantoate => CoA (M00914)
* Pentose bisphosphate pathway (nucleoside degradation), archaea, nucleoside/NMP => 3-PGA/glycerone phosphate (M00968)
* UDP-GlcNAc biosynthesis, prokaryotes, Fru-6P => UDP-GlcNAc (M00909)
* Pyridoxal phosphate biosynthesis, R5P + glyceraldehyde-3P + glutamine => pyridoxal-P (M00916)
* Thiamine biosynthesis, archaea, AIR (+ NAD+) => TMP/TPP (M00896)
* Bacterioruberin biosynthesis, archaea, lycopene => bacterioruberin (M01041)
* UDP-ManNAcA biosynthesis, UDP-GlcNAc => UDP-ManNAcA (M01014)

Related pathways
* Glycolysis / Gluconeogenesis; Citrate cycle (TCA cycle); Pentose phosphate pathway; Pentose and glucuronate interconversions; Fructose and mannose metabolism; Galactose metabolism; Ascorbate and aldarate metabolism; Fatty acid biosynthesis; Fatty acid degradation; Steroid biosynthesis; Ubiquinone and other terpenoid-quinone biosynthesis; Oxidative phosphorylation; Arginine biosynthesis; Purine metabolism; Pyrimidine metabolism; Alanine, aspartate and glutamate metabolism; Glycine, serine and threonine metabolism; Monobactam biosynthesis; Cysteine and methionine metabolism; Valine, leucine and isoleucine degradation; Valine, leucine and isoleucine biosynthesis; Lysine biosynthesis; Lysine degradation; Arginine and proline metabolism; Carbapenem biosynthesis; Histidine metabolism; Tyrosine metabolism; Phenylalanine metabolism; Chlorocyclohexane and chlorobenzene degradation; Benzoate degradation; Tryptophan metabolism; Phenylalanine, tyrosine and tryptophan biosynthesis; Novobiocin biosynthesis; beta-Alanine metabolism; Taurine and hypotaurine metabolism; Selenocompound metabolism; Cyanoamino acid metabolism; D-Amino acid metabolism; Glutathione metabolism; Starch and sucrose metabolism; Amino sugar and nucleotide sugar metabolism; Streptomycin biosynthesis; Polyketide sugar unit biosynthesis; Acarbose and validamycin biosynthesis; Glycerolipid metabolism; Inositol phosphate metabolism; Glycerophospholipid metabolism; alpha-Linolenic acid metabolism; Pyruvate metabolism; Xylene degradation; Chloroalkane and chloroalkene degradation; Naphthalene degradation; Aminobenzoate degradation; Glyoxylate and dicarboxylate metabolism; Propanoate metabolism; Styrene degradation; Butanoate metabolism; C5-Branched dibasic acid metabolism; One carbon pool by folate; Methane metabolism; Carbon fixation by Calvin cycle; Other carbon fixation pathways; Thiamine metabolism; Riboflavin metabolism; Vitamin B6 metabolism; Nicotinate and nicotinamide metabolism; Pantothenate and CoA biosynthesis; Biotin metabolism; Lipoic acid metabolism; Folate biosynthesis; Porphyrin metabolism; Terpenoid backbone biosynthesis; Carotenoid biosynthesis; Pinene, camphor and geraniol degradation; Sesquiterpenoid and triterpenoid biosynthesis; Nitrogen metabolism; Sulfur metabolism; Biosynthesis of various plant secondary metabolites
